blankName (bsc-life/mteapy): Beta oxidation of even-chain fatty acids (mitochondrial)
Organism: Homo sapiens
59 reactions and 13 genes.

- docosanoyl-CoA + FAD → (2E)-docosenoyl-CoA + FADH2 in the mitochondria. MAR03107 (EC 1.3.8.7, 1.3.8.8, 1.3.8.9, 1.3.99.-), encoded by ACADVL or ACADL or ACADM or ACAD9.
- (2E)-docosenoyl-CoA + H2O → 3-hydroxydocosanoyl-CoA in the mitochondria. MAR03108 (EC 4.2.1.17), encoded by HADHA and EHHADH and ECHS1.
- 3-hydroxydocosanoyl-CoA + NAD+ → 3-oxodocosanoyl-CoA + H+ + NADH in the mitochondria. MAR03109 (EC 1.1.1.35, 1.1.1.211), encoded by HSD17B10 and HADHA and HADH.
- 3-oxodocosanoyl-CoA + CoA → acetyl-CoA + eicosanoyl-CoA in the mitochondria. MAR03110 (EC 2.3.1.16, 1.1.1.211), encoded by HADHA and HADHB and ACAA2.
- eicosanoyl-CoA + FAD → (2E)-eicosenoyl-CoA + FADH2 in the mitochondria. MAR03111 (EC 1.3.8.7, 1.3.8.8, 1.3.8.9, 1.3.99.-), encoded by ACADVL or ACADL or ACADM or ACAD9.
- (2E)-eicosenoyl-CoA + H2O → 3-hydroxyeicosanoyl-CoA in the mitochondria. MAR03112 (EC 4.2.1.17), encoded by HADHA and EHHADH and ECHS1.
- 3-hydroxyeicosanoyl-CoA + NAD+ → 3-oxoeicosanoyl-CoA + H+ + NADH in the mitochondria. MAR03113 (EC 1.1.1.35, 1.1.1.211), encoded by HSD17B10 and HADHA and HADH.
- 3-oxoeicosanoyl-CoA + CoA → acetyl-CoA + stearoyl-CoA in the mitochondria. MAR03114 (EC 2.3.1.16, 1.1.1.211), encoded by HADHA and HADHB and ACAA2.
- FAD + stearoyl-CoA → (2E)-octadecenoyl-CoA + FADH2 in the mitochondria. MAR03115 (EC 1.3.8.7, 1.3.8.8, 1.3.8.9, 1.3.99.-), encoded by ACADVL or ACADL or ACADM or ACAD9.
- (2E)-octadecenoyl-CoA + H2O → 3-hydroxyoctadecanoyl-CoA in the mitochondria. MAR03116 (EC 4.2.1.17), encoded by HADHA and EHHADH and ECHS1.
- 3-hydroxyoctadecanoyl-CoA + NAD+ → 3-oxooctadecanoyl-CoA + H+ + NADH in the mitochondria. MAR03117 (EC 1.1.1.35, 1.1.1.211), encoded by HSD17B10 and HADHA and HADH.
- 3-oxooctadecanoyl-CoA + CoA → acetyl-CoA + palmitoyl-CoA in the mitochondria. MAR03118 (EC 2.3.1.16, 1.1.1.211), encoded by HADHA and HADHB and ACAA2.
- FAD + palmitoyl-CoA → (2E)-hexadecenoyl-CoA + FADH2 in the mitochondria. palmitoyl-CoA:electron-transfer flavoprotein 2,3-oxidoreductase (EC 1.3.8.7, 1.3.8.8, 1.3.8.9, 1.3.99.-), encoded by ACADVL or ACADL or ACADM or ACAD9. PMID 13295225, 1540149.
- (2E)-hexadecenoyl-CoA + H2O → (S)-3-hydroxyhexadecanoyl-CoA in the mitochondria. (S)-3-Hydroxyhexadecanoyl-CoA hydro-lyase (EC 4.2.1.17), encoded by HADHA and EHHADH and ECHS1. PMID 8012501, 8188243, 1550553.
- (S)-3-hydroxyhexadecanoyl-CoA + NAD+ → 3-oxopalmitoyl-CoA + H+ + NADH in the mitochondria. (S)-3-Hydroxyhexadecanoyl-CoA:NAD+ oxidoreductase (EC 1.1.1.35, 1.1.1.211), encoded by HSD17B10 and HADHA and HADH. PMID 10231530, 10329704, 1550553, 1651711, 7150615, 8188243, 8687463, 9553139.
- 3-oxopalmitoyl-CoA + CoA → acetyl-CoA + myristoyl-CoA in the mitochondria. myristoyl-CoA:acetylCoA C-myristoyltransferase (EC 2.3.1.16, 1.1.1.211), encoded by HADHA and HADHB and ACAA2. PMID 10706581, 1121274, 1679347, 3194209, 6378901, 8241273.
- FAD + myristoyl-CoA → (2E)-tetradecenoyl-CoA + FADH2 in the mitochondria. tetradecanoyl-CoA:electron-transfer flavoprotein 2,3-oxidoreductase (EC 1.3.8.7, 1.3.8.8, 1.3.8.9, 1.3.99.-), encoded by ACADVL or ACADL or ACADM or ACAD9. PMID 13295225, 1540149.
- (2E)-tetradecenoyl-CoA + H2O → (S)-3-hydroxytetradecanoyl-CoA in the mitochondria. (S)-3-Hydroxytetradecanoyl-CoA hydro-lyase (EC 4.2.1.17), encoded by HADHA and EHHADH and ECHS1. PMID 8012501, 8188243, 1550553.
- (S)-3-hydroxytetradecanoyl-CoA + NAD+ → 3-oxotetradecanoyl-CoA + H+ + NADH in the mitochondria. (S)-3-Hydroxytetradecanoyl-CoA:NAD+ oxidoreductase (EC 1.1.1.35, 1.1.1.211), encoded by HSD17B10 and HADHA and HADH. PMID 10231530, 10329704, 1550553, 1651711, 7150615, 8188243, 8687463, 9553139, 1550553.
- 3-oxotetradecanoyl-CoA + CoA → acetyl-CoA + lauroyl-CoA in the mitochondria. Lauroyl-CoA:acetyl-CoA C-acyltransferase (EC 2.3.1.16, 1.1.1.211), encoded by HADHA and HADHB and ACAA2. PMID 1121274, 1679347, 3194209, 6378901, 8241273, 1550553.
- FAD + lauroyl-CoA → (2E)-dodecenoyl-CoA + FADH2 in the mitochondria. lauroyl-CoA:electron-transfer flavoprotein 2,3-oxidoreductase (EC 1.3.8.7, 1.3.8.8, 1.3.8.9, 1.3.99.-), encoded by ACADVL or ACADL or ACADM or ACAD9. PMID 13295225, 1540149.
- (2E)-dodecenoyl-CoA + H2O → (S)-3-hydroxydodecanoyl-CoA in the mitochondria. (S)-3-Hydroxydodecanoyl-CoA hydro-lyase (EC 4.2.1.17), encoded by HADHA and EHHADH and ECHS1. PMID 8012501, 8188243, 13295248.
- (S)-3-hydroxydodecanoyl-CoA + NAD+ → 3-oxododecanoyl-CoA + H+ + NADH in the mitochondria. (S)-3-hydroxydodecanoyl-CoA:NAD+ oxidoreductase (EC 1.1.1.35, 1.1.1.211), encoded by HSD17B10 and HADHA and HADH. PMID 10231530, 10329704, 1550553, 1651711, 7150615, 8188243, 8687463, 9553139, 8687463.
- 3-oxododecanoyl-CoA + CoA → acetyl-CoA + decanoyl-CoA in the mitochondria. Decanoyl-CoA:acetyl-CoA C-acyltransferase (EC 2.3.1.16, 1.1.1.211), encoded by HADHA and HADHB and ACAA2. PMID 1121274, 1679347, 3194209, 6378901, 8241273, 1550553.
- decanoyl-CoA + FAD → (2E)-decenoyl-CoA + FADH2 in the mitochondria. decanoyl-CoA:electron-transfer flavoprotein 2,3-oxidoreductase (EC 1.3.8.7, 1.3.99.-), encoded by ACADM or ACAD9. PMID 13295225, 3597357.
- (2E)-decenoyl-CoA + H2O → (S)-hydroxydecanoyl-CoA in the mitochondria. (S)-Hydroxydecanoyl-CoA hydro-lyase (EC 4.2.1.17), encoded by HADHA and EHHADH and ECHS1. PMID 8012501, 8188243, 13295248.
- (S)-hydroxydecanoyl-CoA + NAD+ → 3-oxodecanoyl-CoA + H+ + NADH in the mitochondria. (S)-hydroxydecanoyl-CoA:NAD+ oxidoreductase (EC 1.1.1.35, 1.1.1.211), encoded by HSD17B10 and HADHA and HADH. PMID 10231530, 10329704, 1550553, 1651711, 7150615, 8188243, 8687463, 9553139, 8687463.
- 3-oxodecanoyl-CoA + CoA → acetyl-CoA + octanoyl-CoA in the mitochondria. Octanoyl-CoA:acetyl-CoA C-acyltransferase (EC 2.3.1.16, 1.1.1.211), encoded by HADHA and HADHB and ACAA2. PMID 1121274, 1679347, 3194209, 6378901, 8241273, 1550553.
- FAD + octanoyl-CoA → (2E)-octenoyl-CoA + FADH2 in the mitochondria. octanoyl-CoA:electron-transfer flavoprotein 2-oxidoreductase (EC 1.3.8.7, 1.3.99.-), encoded by ACADM or ACAD9. PMID 13295225, 3597357.
- (2E)-octenoyl-CoA + H2O → (S)-hydroxyoctanoyl-CoA in the mitochondria. (S)-Hydroxyoctanoyl-CoA hydro-lyase (EC 4.2.1.17), encoded by HADHA and EHHADH and ECHS1. PMID 8012501, 8188243, 13295248.
- (S)-hydroxyoctanoyl-CoA + NAD+ → 3-oxooctanoyl-CoA + H+ + NADH in the mitochondria. (S)-hydroxyoctanoyl-CoA:NAD+ oxidoreductase (EC 1.1.1.35, 1.1.1.211), encoded by HSD17B10 and HADHA and HADH. PMID 10231530, 10329704, 1550553, 1651711, 7150615, 8188243, 8687463, 9553139, 8687463.
- 3-oxooctanoyl-CoA + CoA → acetyl-CoA + hexanoyl-CoA in the mitochondria. Hexanoyl-CoA:acetyl-CoA C-acyltransferase (EC 2.3.1.16, 1.1.1.211), encoded by HADHA and HADHB and ACAA2. PMID 1121274, 1679347, 3194209, 6378901, 8241273, 1550553.
- FAD + hexanoyl-CoA → (2E)-hexenoyl-CoA + FADH2 in the mitochondria. hexanoyl-CoA:electron-transfer flavoprotein 2,3-oxidoreductase (EC 1.3.8.5), encoded by ACADSB. PMID 13295225, 3597357.
- (2E)-hexenoyl-CoA + H2O → (S)-hydroxyhexanoyl-CoA in the mitochondria. (S)-Hydroxyhexanoyl-CoA hydro-lyase (EC 4.2.1.17), encoded by HADHA and EHHADH and ECHS1. PMID 8012501, 8188243, 13295248.
- (S)-hydroxyhexanoyl-CoA + NAD+ → 3-oxohexanoyl-CoA + H+ + NADH in the mitochondria. (S)-hydroxyhexanoyl-CoA:NAD+ oxidoreductase (EC 1.1.1.35, 1.1.1.211), encoded by HSD17B10 and HADHA and HADH. PMID 10231530, 10329704, 1550553, 1651711, 7150615, 8188243, 8687463, 9553139, 8687463.
- 3-oxohexanoyl-CoA + CoA → acetyl-CoA + butyryl-CoA in the mitochondria. butanoyl-CoA:acetyl-CoA C-butanoyltransferase (EC 2.3.1.16, 1.1.1.211), encoded by HADHA and HADHB and ACAA2. PMID 10806397, 1121274, 1679347, 1735445, 1979337, 2048733, 3194209, 6378901, 8241273, 1550553.
- (9E)-tetradecenoyl-CoA + 6 CoA + 5 FAD + 6 H2O + 6 NAD+ → 7 acetyl-CoA + 5 FADH2 + 6 H+ + 6 NADH in the mitochondria. MAR03398 (EC 4.2.1.17, 1.1.1.35, 1.1.1.211, 1.3.8.7, 1.3.8.8, 1.3.8.9, 2.3.1.16), encoded by ACAA1 or HSD17B10 or ACADVL or HADHA or ACADL or ACADM or ECHS1 or HADHB or HADH or ACAA2 or ACAD9.
- (13Z)-octadecenoyl-CoA + 8 CoA + 7 FAD + 8 H2O + 8 NAD+ → 9 acetyl-CoA + 7 FADH2 + 8 H+ + 8 NADH in the mitochondria. MAR03406 (EC 4.2.1.17, 1.1.1.35, 1.1.1.211, 1.3.8.7, 1.3.8.8, 1.3.8.9, 2.3.1.16), encoded by ACAA1 or HSD17B10 or ACADVL or HADHA or ACADL or ACADM or ECHS1 or HADHB or HADH or ACAA2 or ACAD9.
- (9E)-octadecenoyl-CoA + 8 CoA + 7 FAD + 8 H2O + 8 NAD+ → 9 acetyl-CoA + 7 FADH2 + 8 H+ + 8 NADH in the mitochondria. MAR03407 (EC 4.2.1.17, 1.1.1.35, 1.1.1.211, 1.3.8.7, 1.3.8.8, 1.3.8.9, 2.3.1.16), encoded by ACAA1 or HSD17B10 or ACADVL or HADHA or ACADL or ACADM or ECHS1 or HADHB or HADH or ACAA2 or ACAD9.
- (7Z)-octadecenoyl-CoA + 8 CoA + 7 FAD + 8 H2O + 8 NAD+ → 9 acetyl-CoA + 7 FADH2 + 8 H+ + 8 NADH in the mitochondria. MAR03408 (EC 4.2.1.17, 1.1.1.35, 1.1.1.211, 1.3.8.7, 1.3.8.8, 1.3.8.9, 2.3.1.16), encoded by ACAA1 or HSD17B10 or ACADVL or HADHA or ACADL or ACADM or ECHS1 or HADHB or HADH or ACAA2 or ACAD9.
- (6Z,9Z)-octadecadienoyl-CoA + 8 CoA + 6 FAD + 8 H2O + 8 NAD+ → 9 acetyl-CoA + 6 FADH2 + 8 H+ + 8 NADH in the mitochondria. MAR03409 (EC 4.2.1.17, 1.1.1.35, 1.1.1.211, 1.3.8.7, 1.3.8.8, 1.3.8.9, 2.3.1.16), encoded by ACAA1 or HSD17B10 or ACADVL or HADHA or ACADL or ACADM or ECHS1 or HADHB or HADH or ACAA2 or ACAD9.
- 9-eicosenoyl-CoA + 9 CoA + 8 FAD + 9 H2O + 9 NAD+ → 10 acetyl-CoA + 8 FADH2 + 9 H+ + 9 NADH in the mitochondria. MAR03411 (EC 4.2.1.17, 1.1.1.35, 1.1.1.211, 1.3.8.7, 1.3.8.8, 1.3.8.9, 2.3.1.16), encoded by ACAA1 or HSD17B10 or ACADVL or HADHA or ACADL or ACADM or ECHS1 or HADHB or HADH or ACAA2 or ACAD9.
- (8Z,11Z)-eicosadienoyl-CoA + 9 CoA + 7 FAD + 9 H2O + 9 NAD+ → 10 acetyl-CoA + 7 FADH2 + 9 H+ + 9 NADH in the mitochondria. MAR03413 (EC 4.2.1.17, 1.1.1.35, 1.1.1.211, 1.3.8.7, 1.3.8.8, 1.3.8.9, 2.3.1.16), encoded by ACAA1 or HSD17B10 or ACADVL or HADHA or ACADL or ACADM or ECHS1 or HADHB or HADH or ACAA2 or ACAD9.
- (5Z,8Z,11Z)-eicosatrienoyl-CoA + 9 CoA + 6 FAD + 9 H2O + 9 NAD+ → 10 acetyl-CoA + 6 FADH2 + 9 H+ + 9 NADH in the mitochondria. MAR03414 (EC 4.2.1.17, 1.1.1.35, 1.1.1.211, 1.3.8.7, 1.3.8.8, 1.3.8.9, 2.3.1.16), encoded by ACAA1 or HSD17B10 or ACADVL or HADHA or ACADL or ACADM or ECHS1 or HADHB or HADH or ACAA2 or ACAD9.
- (11Z)-docosenoyl-CoA + 10 CoA + 9 FAD + 10 H2O + 10 NAD+ → 11 acetyl-CoA + 9 FADH2 + 10 H+ + 10 NADH in the mitochondria. MAR03416 (EC 4.2.1.17, 1.1.1.35, 1.1.1.211, 1.3.8.7, 1.3.8.8, 1.3.8.9, 2.3.1.16), encoded by ACAA1 or HSD17B10 or ACADVL or HADHA or ACADL or ACADM or ECHS1 or HADHB or HADH or ACAA2 or ACAD9.
- (7Z,10Z,13Z,16Z)-docosatetraenoyl-CoA + 10 CoA + 6 FAD + 10 H2O + 10 NAD+ → 11 acetyl-CoA + 6 FADH2 + 10 H+ + 10 NADH in the mitochondria. MAR03421 (EC 4.2.1.17, 1.1.1.35, 1.1.1.211, 1.3.8.7, 1.3.8.8, 1.3.8.9, 2.3.1.16), encoded by ACAA1 or HSD17B10 or ACADVL or HADHA or ACADL or ACADM or ECHS1 or HADHB or HADH or ACAA2 or ACAD9.
- (4Z,7Z,10Z,13Z,16Z)-docosapentaenoyl-CoA + 10 CoA + 5 FAD + 10 H2O + 10 NAD+ → 11 acetyl-CoA + 5 FADH2 + 10 H+ + 10 NADH in the mitochondria. MAR03422 (EC 4.2.1.17, 1.1.1.35, 1.1.1.211, 1.3.8.7, 1.3.8.8, 1.3.8.9, 2.3.1.16), encoded by ACAA1 or HSD17B10 or ACADVL or HADHA or ACADL or ACADM or ECHS1 or HADHB or HADH or ACAA2 or ACAD9.
- (11Z,14Z)-eicosadienoyl-CoA + 9 CoA + 7 FAD + 9 H2O + 9 NAD+ → 10 acetyl-CoA + 7 FADH2 + 9 H+ + 9 NADH in the mitochondria. MAR03423 (EC 4.2.1.17, 1.1.1.35, 1.1.1.211, 1.3.8.7, 1.3.8.8, 1.3.8.9, 2.3.1.16), encoded by ACAA1 or HSD17B10 or ACADVL or HADHA or ACADL or ACADM or ECHS1 or HADHB or HADH or ACAA2 or ACAD9.
- (13Z,16Z)-docosadienoyl-CoA + 10 CoA + 8 FAD + 10 H2O + 10 NAD+ → 11 acetyl-CoA + 8 FADH2 + 10 H+ + 10 NADH in the mitochondria. MAR03424 (EC 4.2.1.17, 1.1.1.35, 1.1.1.211, 1.3.8.7, 1.3.8.8, 1.3.8.9, 2.3.1.16), encoded by ACAA1 or HSD17B10 or ACADVL or HADHA or ACADL or ACADM or ECHS1 or HADHB or HADH or ACAA2 or ACAD9.
- 10,13,16-docosatrienoyl-CoA + 10 CoA + 7 FAD + 10 H2O + 10 NAD+ → 11 acetyl-CoA + 7 FADH2 + 10 H+ + 10 NADH in the mitochondria. MAR03425 (EC 4.2.1.17, 1.1.1.35, 1.1.1.211, 1.3.8.7, 1.3.8.8, 1.3.8.9, 2.3.1.16), encoded by ACAA1 or HSD17B10 or ACADVL or HADHA or ACADL or ACADM or ECHS1 or HADHB or HADH or ACAA2 or ACAD9.
- 8 CoA + 5 FAD + 8 H2O + linolenoyl-CoA + 8 NAD+ → 9 acetyl-CoA + 5 FADH2 + 8 H+ + 8 NADH in the mitochondria. MAR03426 (EC 4.2.1.17, 1.1.1.35, 1.1.1.211, 1.3.8.7, 1.3.8.8, 1.3.8.9, 2.3.1.16), encoded by ACAA1 or HSD17B10 or ACADVL or HADHA or ACADL or ACADM or ECHS1 or HADHB or HADH or ACAA2 or ACAD9.
- (6Z,9Z,12Z,15Z)-octadecatetraenoyl-CoA + 8 CoA + 4 FAD + 8 H2O + 8 NAD+ → 9 acetyl-CoA + 4 FADH2 + 8 H+ + 8 NADH in the mitochondria. MAR09719 (EC 4.2.1.17, 1.1.1.35, 1.1.1.211, 1.3.8.7, 1.3.8.8, 1.3.8.9, 2.3.1.16), encoded by ACAA1 or HSD17B10 or ACADVL or HADHA or ACADL or ACADM or ECHS1 or HADHB or HADH or ACAA2 or ACAD9.
- (8Z,11Z,14Z,17Z)-eicosatetraenoyl-CoA + 9 CoA + 5 FAD + 9 H2O + 9 NAD+ → 10 acetyl-CoA + 5 FADH2 + 9 H+ + 9 NADH in the mitochondria. MAR03427 (EC 4.2.1.17, 1.1.1.35, 1.1.1.211, 1.3.8.7, 1.3.8.8, 1.3.8.9, 2.3.1.16), encoded by ACAA1 or HSD17B10 or ACADVL or HADHA or ACADL or ACADM or ECHS1 or HADHB or HADH or ACAA2 or ACAD9.
- (5Z,8Z,11Z,14Z,17Z)-eicosapentaenoyl-CoA + 9 CoA + 4 FAD + 9 H2O + 9 NAD+ → 10 acetyl-CoA + 4 FADH2 + 9 H+ + 9 NADH in the mitochondria. MAR03428 (EC 4.2.1.17, 1.1.1.35, 1.1.1.211, 1.3.8.7, 1.3.8.8, 1.3.8.9, 2.3.1.16), encoded by ACAA1 or HSD17B10 or ACADVL or HADHA or ACADL or ACADM or ECHS1 or HADHB or HADH or ACAA2 or ACAD9.
- (7Z,10Z,13Z,16Z,19Z)-docosapentaenoyl-CoA + 10 CoA + 5 FAD + 10 H2O + 10 NAD+ → 11 acetyl-CoA + 5 FADH2 + 10 H+ + 10 NADH in the mitochondria. MAR03429 (EC 4.2.1.17, 1.1.1.35, 1.1.1.211, 1.3.8.7, 1.3.8.8, 1.3.8.9, 2.3.1.16), encoded by ACAA1 or HSD17B10 or ACADVL or HADHA or ACADL or ACADM or ECHS1 or HADHB or HADH or ACAA2 or ACAD9.
- (4Z,7Z,10Z,13Z,16Z,19Z)-docosahexaenoyl-CoA + 10 CoA + 4 FAD + 10 H2O + 10 NAD+ → 11 acetyl-CoA + 4 FADH2 + 10 H+ + 10 NADH in the mitochondria. MAR03430 (EC 4.2.1.17, 1.1.1.35, 1.1.1.211, 1.3.8.7, 1.3.8.8, 1.3.8.9, 2.3.1.16), encoded by ACAA1 or HSD17B10 or ACADVL or HADHA or ACADL or ACADM or ECHS1 or HADHB or HADH or ACAA2 or ACAD9.
- (11Z,14Z,17Z)-eicosatrienoyl-CoA + 9 CoA + 6 FAD + 9 H2O + 9 NAD+ → 10 acetyl-CoA + 6 FADH2 + 9 H+ + 9 NADH in the mitochondria. MAR03431 (EC 4.2.1.17, 1.1.1.35, 1.1.1.211, 1.3.8.7, 1.3.8.8, 1.3.8.9, 2.3.1.16), encoded by ACAA1 or HSD17B10 or ACADVL or HADHA or ACADL or ACADM or ECHS1 or HADHB or HADH or ACAA2 or ACAD9.
- 13,16,19-docosatrienoyl-CoA + 10 CoA + 7 FAD + 10 H2O + 10 NAD+ → 11 acetyl-CoA + 7 FADH2 + 10 H+ + 10 NADH in the mitochondria. MAR03432 (EC 4.2.1.17, 1.1.1.35, 1.1.1.211, 1.3.8.7, 1.3.8.8, 1.3.8.9, 2.3.1.16), encoded by ACAA1 or HSD17B10 or ACADVL or HADHA or ACADL or ACADM or ECHS1 or HADHB or HADH or ACAA2 or ACAD9.
- 10,13,16,19-docosatetraenoyl-CoA + 10 CoA + 6 FAD + 10 H2O + 10 NAD+ → 11 acetyl-CoA + 6 FADH2 + 10 H+ + 10 NADH in the mitochondria. MAR03433 (EC 4.2.1.17, 1.1.1.35, 1.1.1.211, 1.3.8.7, 1.3.8.8, 1.3.8.9, 2.3.1.16), encoded by ACAA1 or HSD17B10 or ACADVL or HADHA or ACADL or ACADM or ECHS1 or HADHB or HADH or ACAA2 or ACAD9.